1574262.0 (lanl/friendlyNets): Riboflavin metabolism
Organism: Sutterella sp. KLE1602
9 reactions and 5 genes.
The model file names no subsystems; reactions are grouped by the subsystem or pathway that their identifiers have in BiGG, VMH, KEGG or MetaCyc, so a group may be only a fragment of its pathway.

1. D-ribulose 5-phosphate formate-lyase (L-3,4-dihydroxybutan-2-one 4-phosphate-forming), EC 4.1.99.12
   D-Ribulose5-phosphate => Formate + 3-4-dihydroxy-2-butanone4-phosphate + H+  (cytosol)
   Genes: WP_005436755.1

2. 5-amino-6-(D-ribitylamino)uracil butanedionetransferase, EC 2.5.1.78
   4--1-D-Ribitylamino-5-aminouracil + 3-4-dihydroxy-2-butanone4-phosphate => 6-7-Dimethyl-8--1-D-ribityllumazine + 2 H2O + Phosphate + H+  (cytosol)
   Genes: WP_005435937.1

3. 6,7-Dimethyl-8-(1-D-ribityl)lumazine:6,7-dimethyl-8-(1-D-ribityl)lumazine 2,3-butanediyltransferase, EC 2.5.1.9
   H+ + 2 6-7-Dimethyl-8--1-D-ribityllumazine => Riboflavin + 4--1-D-Ribitylamino-5-aminouracil  (cytosol)
   Genes: WP_005435935.1

4. ATP:riboflavin 5'-phosphotransferase, EC 2.7.1.26
   Riboflavin + ATP => FMN + ADP + H+  (cytosol)
   Genes: WP_062332146.1

5. ATP:FMN adenylyltransferase, EC 2.7.7.2
   ATP + FMN => PPi + FAD  (cytosol)
   Genes: WP_062332146.1

6. GTP 7,8-8,9-dihydrolase (diphosphate-forming), EC 3.5.4.25
   3 H2O + GTP => 2,5-Diamino-6-(5'-phosphoribosylamino)-4-pyrimidineone + PPi + Formate + 3 H+  (cytosol)
   Genes: WP_005436755.1

7. 2,5-Diamino-6-hydroxy-4-(5-phosphoribosylamino)-pyrimidine 2-aminohydrolase, EC 3.5.4.26
   H2O + H+ + 2,5-Diamino-6-(5'-phosphoribosylamino)-4-pyrimidineone => 5-Amino-6--5-phosphoribosylaminouracil + NH3  (cytosol)
   Genes: WP_005435924.1

8. 5-amino-6-(5-phosphoribitylamino)uracil:NADP+ 1'-oxidoreductase, EC 1.1.1.193
   5-Amino-6--5-phosphoribitylaminouracil + NADP <=> NADPH + H+ + 5-Amino-6--5-phosphoribosylaminouracil  (cytosol)
   Genes: WP_005435924.1

9. 2,5-diamino-6-ribitylamino-4(3H)-pyrimidinone 5'-phosphate deaminase, EC 3.5.4.-
   2,5-diamino-6-ribitylamino-4(3H)-pyrimidinone 5'-phosphate + H2O + H+ => NH3 + 5-Amino-6--5-phosphoribitylaminouracil  (cytosol)
   Genes: WP_005435924.1

Genes: WP_005436755.1, WP_062332146.1, WP_005435937.1, WP_005435935.1, WP_005435924.1